Thiamine metabolism in Escherichia coli P0305260 2
Subsystem of AGORA2 Escherichia coli P0305260 2, a genome-scale metabolic model of Escherichia coli P0305260 2, version 2.01. It holds 14 reactions and 14 genes.

1. 4-amino-5-hydroxymethyl-2-methylpyrimidine synthetase (AHMMPS)
   5-amino-1-(5-phospho-D-ribosyl)imidazole + Water → 4-Amino-5-hydroxymethyl-2-methylpyrimidine + glycolaldehyde + 0.5 O2 + hydrogenphosphate  (cytosol)
   Genes: ECP03052602_RS22285

2. hydroxymethylpyrimidine kinase (ATP) (HMPK1), EC 2.7.1.49
   4-Amino-5-hydroxymethyl-2-methylpyrimidine + ATP → 4-Amino-2-methyl-5-phosphomethylpyrimidine + ADP + proton  (cytosol)
   Genes: ECP03052602_RS12270

3. phosphomethylpyrimidine kinase (PMPK), EC 2.7.4.7
   4-Amino-2-methyl-5-phosphomethylpyrimidine + ATP → 2-Methyl-4-amino-5-hydroxymethylpyrimidine diphosphate + ADP  (cytosol)
   Genes: 1125645.3.2370_18.peg

4. thiamine-phosphate diphosphorylase (TMPPP), EC 2.5.1.3
   2-Methyl-4-amino-5-hydroxymethylpyrimidine diphosphate + 4-Methyl-5-(2-phosphoethyl)-thiazole + proton → Diphosphate + Thiamin monophosphate  (cytosol)
   Genes: ECP03052602_RS22280

5. Thiamin Phosphatase (THMP), EC 3.1.3.1, 3.1.3.100, 3.1.3.2
   Water + Thiamin monophosphate → hydrogenphosphate + Thiamin  (cytosol)

6. thiamine kinase (TMK), EC 2.7.1.89
   ATP + Thiamin → ADP + proton + Thiamin monophosphate  (cytosol)
   Genes: ECP03052602_RS06820

7. thiamine-phosphate kinase (TMPK), EC 2.7.4.16
   ATP + Thiamin monophosphate → ADP + Thiamine diphosphate  (cytosol)
   Genes: ECP03052602_RS03085

8. Thiamine-phosphate diphosphorylase (TMPPP_1)
   2-Methyl-4-amino-5-hydroxymethylpyrimidine diphosphate + 4-Methyl-5-[2-(phosphonooxy)ethyl]-1,3-thiazole-2-carboxylate + 2 proton ⇌ Carbon dioxide + Diphosphate + Thiamin monophosphate  (cytosol)
   Genes: 1125645.3.4386_5.peg

9. 4-amino-2-methyl-5-phosphomethylpyrimidine synthetase (AMPMS2)
   5-amino-1-(5-phospho-D-ribosyl)imidazole + Water + Nicotinamide adenine dinucleotide → 4-Amino-2-methyl-5-phosphomethylpyrimidine + 2 Formate + 3 proton + Nicotinamide adenine dinucleotide - reduced  (cytosol)

10. 4-amino-2-methyl-5-phosphomethylpyrimidine synthetase (AMPMS3)
   5-amino-1-(5-phospho-D-ribosyl)imidazole + S-Adenosyl-L-methionine → 4-Amino-2-methyl-5-phosphomethylpyrimidine + carbon monoxide + 5-Deoxyadenosine + Formate + 2 proton + L-methionine  (cytosol)
   Genes: 1125645.3.4387_16.peg

11. hydroxyethylthiazole kinase (HETZK), EC 2.7.1.50
   4-Methyl-5-(2-hydroxyethyl)-thiazole + ATP → 4-Methyl-5-(2-phosphoethyl)-thiazole + ADP + proton  (cytosol)
   Genes: ECP03052602_RS12275

12. tRNA uracil 4-sulfurtransferase (THII)
   Adenylyl-[ThiS protein] + S-sulfanylcysteine-[IscS protein] + Nicotinamide adenine dinucleotide phosphate - reduced ⇌ AMP + HS-[IscS protein] + Nicotinamide adenine dinucleotide phosphate + Thiocarboxy-[ThiS protein]  (cytosol)
   Genes: 1125645.3.604_15.peg

13. Thiazole synthase (DXYTST)
   1-deoxy-D-xylulose 5-phosphate + Iminoglycine + Thiocarboxy-[ThiS protein] ⇌ 2-[(2R,5Z)-2-Carboxy-4-methylthiazol-5(2H)-ylidene]ethyl phosphate + 2 Water + proton + [ThiS protein]  (cytosol)
   Genes: 1125645.3.4383.peg

14. thiazole phosphate synthesis (THZPSN)
   ATP + L-cysteine + 1-deoxy-D-xylulose 5-phosphate + L-tyrosine → 4-Hydroxy-benzyl alcohol + 4-Methyl-5-(2-phosphoethyl)-thiazole + L-alanine + AMP + Carbon dioxide + Water + proton + Diphosphate  (cytosol)
   Genes: unknown gene and ECP03052602_RS22270 and ECP03052602_RS22265 and unknown genes and ECP03052602_RS22275

Genes: ECP03052602_RS22285, 1125645.3.4387_16.peg, 1125645.3.4383.peg, ECP03052602_RS12275, ECP03052602_RS12270, 1125645.3.2370_18.peg, 1125645.3.604_15.peg, ECP03052602_RS22270, ECP03052602_RS22265, ECP03052602_RS22275, ECP03052602_RS06820, ECP03052602_RS03085, ECP03052602_RS22280, 1125645.3.4386_5.peg